Pathway: Toluene degradation - Thauera humireducens SgZ-1
KEGG pathway thu00623
Organism: Thauera humireducens SgZ-1 (Prokaryotes > Bacteria > Betaproteobacteria > Thauera)
Derived from the reference map by orthology, which does not show that the pathway is active here.
Class: Metabolism > Xenobiotics biodegradation and metabolism

## Reactions
- Toluene => o-Cresol. Toluene + Oxygen + NADH + H+ <=> o-Cresol + NAD+ + H2O (R03560, EC 1.14.13.243). Catalysed by phenol/toluene 2-monooxygenase (NADH) P3/A3: AC731_001775; phenol/toluene 2-monooxygenase (NADH) P1/A1: AC731_001765; phenol/toluene 2-monooxygenase (NADH) P2/A2: AC731_001770; phenol/toluene 2-monooxygenase (NADH) P4/A4: AC731_001780; phenol/toluene 2-monooxygenase (NADH) P5/A5: AC731_001785; phenol/toluene 2-monooxygenase (NADH) P0/A0: AC731_001760.
- o-Cresol => 2,3-Dihydroxytoluene. o-Cresol + Oxygen + NADH + H+ <=> 2,3-Dihydroxytoluene + NAD+ + H2O (R03608, EC 1.14.13.243). Catalysed by phenol/toluene 2-monooxygenase (NADH) P3/A3: AC731_001775; phenol/toluene 2-monooxygenase (NADH) P1/A1: AC731_001765; phenol/toluene 2-monooxygenase (NADH) P2/A2: AC731_001770; phenol/toluene 2-monooxygenase (NADH) P4/A4: AC731_001780; phenol/toluene 2-monooxygenase (NADH) P5/A5: AC731_001785; phenol/toluene 2-monooxygenase (NADH) P0/A0: AC731_001760.
- 3-Cresol => 2,3-Dihydroxytoluene. 3-Cresol + Oxygen + NADPH + H+ <=> 2,3-Dihydroxytoluene + NADP+ + H2O (R03566, EC 1.14.13.7). Catalysed by phenol 2-monooxygenase (NADPH): AC731_007950.
- 4-Cresol => 4-Hydroxybenzaldehyde. 4-Cresol + 4 Oxidized azurin + H2O <=> 4-Hydroxybenzaldehyde + 4 Reduced azurin + 4 H+ (R02675, EC 1.17.9.1). Catalysed by 4-cresol dehydrogenase (hydroxylating) flavoprotein subunit: AC731_016445.
- 3-Chloro-2-methyldienelactone => 3-Chloro-2-methylmaleylacetate. 3-Chloro-2-methyldienelactone + H2O <=> 3-Chloro-2-methylmaleylacetate (R09220, EC 3.1.1.45). Catalysed by carboxymethylenebutenolidase: AC731_017225.
- 2-Chloro-5-methyl-cis-dienelactone => 2-Chloro-5-methylmaleylacetate. 2-Chloro-5-methyl-cis-dienelactone + H2O <=> 2-Chloro-5-methylmaleylacetate (R09222, EC 3.1.1.45). Catalysed by carboxymethylenebutenolidase: AC731_017225.
- 2,4-Dimethylphenol => 4-Hydroxy-3-methylbenzaldehyde. 2,4-Dimethylphenol + 4 Oxidized azurin + H2O <=> 4-Hydroxy-3-methylbenzaldehyde + 4 Reduced azurin + 4 H+ (R11194, EC 1.17.9.1). Catalysed by 4-cresol dehydrogenase (hydroxylating) flavoprotein subunit: AC731_016445.
